De Novo Triacylglycerol Biosynthesis TG(20:1(11Z)/15:0/22:6(4Z,7Z,10Z,13Z,16Z,19Z)) (PW173246)

Organism: Rattus norvegicus
Category: Metabolic
Propagated by homology from PW023472

Reactions among these elements:
1. Dihydroxyacetone phosphate + NADH => Glycerol 3-phosphate + NAD; enzyme: Glycerol-3-phosphate dehydrogenase [NAD(+)], cytoplasmic
2. Gondoyl-CoA + Glycerol 3-phosphate => Coenzyme A + LysoPA(20:1(11Z)/0:0); enzyme: Glycerol-3-phosphate acyltransferase (Gpat2)
3. LysoPA(20:1(11Z)/0:0) + Pentadecanoyl-CoA => Coenzyme A + PA(20:1(11Z)/15:0); enzyme: 1-Acyl-sn-glycerol-3-phosphate acyltransferase
4. PA(20:1(11Z)/15:0) + Water => DG(20:1(11Z)/15:0/0:0) + Phosphate; enzyme: Phosphatidate phosphatase
5. DG(20:1(11Z)/15:0/0:0) + Docosahexaenoyl-CoA => TG(20:1(11Z)/15:0/22:6(4Z,7Z,10Z,13Z,16Z,19Z)) + Coenzyme A; enzyme: Diacylglycerol O-acyltransferase

Proteins:
Glycerol-3-phosphate dehydrogenase [NAD(+)], cytoplasmic (Gpd1, Q5I0F4)

Metabolites:
Coenzyme A; DG(20:1(11Z)/15:0/0:0); Dihydroxyacetone phosphate; Docosahexaenoyl-CoA; Glycerol 3-phosphate; Gondoyl-CoA; Hydrogen Ion; LysoPA(20:1(11Z)/0:0); NAD; NADH; PA(20:1(11Z)/15:0); Pentadecanoyl-CoA; Phosphate; TG(20:1(11Z)/15:0/22:6(4Z,7Z,10Z,13Z,16Z,19Z)); Water

Summary:
A triglyceride (TG, triacylglycerol, TAG, or triacylglyceride) is an ester derived from glycerol and three fatty acids. Triglycerides are the main constituents of body fat in humans and other animals, as well as vegetable fat. They are also present in the blood to enable the bidirectional transference of adipose fat and blood glucose from the liver, and are a major component of human skin oils. (Wikipedia) De novo biosynthesis of triglycerides is also known as the phosphatidic acid pathway, and it is mainly associated with the liver and adipose tissue. All membrane-localized enzymes are coloured dark green in the image. First, dihydroxyacetone phosphate (or glycerone phosphate) from glycolysis is used by the cytosolic enzyme glycerol-3-phosphate dehydrogenase [NAD(+)] to synthesize sn-glycerol 3-phosphate. Second, the mitochondrial outer membrane enzyme glycerol-3-phosphate acyltransferase esterifies an acyl-group to the sn-1 position of sn-glycerol 3-phosphate to form 1-acyl-sn-glycerol 3-phosphate (lysophosphatidic acid or LPA). The next three steps are localized to the endoplasmic reticulum membrane. The enzyme 1-acyl-sn-glycerol-3-phosphate acyltransferase converts LPA into phosphatidic acid (1,2-diacyl-sn-glycerol 3-phosphate) by esterifying an acyl-group to the sn-2 position of the glycerol backbone. Next, magnesium-dependent phosphatidate phosphatase catalyzes the conversion of phosphatidic acid into diacylglycerol. Last, the enzyme diacylglycerol O-acyltransferase synthesizes triacylglycerol from diacylglycerol and a fatty acyl-CoA.